A KEGG organism pathway
Organism: Olsenella sp. oral taxon 807 (Prokaryotes > Bacteria > Actinomycetota > Olsenella)
Projected from a reference pathway through KEGG orthologs, so not all of it need apply to this organism.

Reaction sequence 1
(1) L-Aspartate => Iminoaspartate. L-Aspartate + Oxygen <=> Iminoaspartate + Hydrogen peroxide (R00481, EC 1.4.3.16). Catalysed by L-aspartate oxidase: ADJ70_03840.
(2) Iminoaspartate => Quinolinate. Quinolinate + 2 H2O + Orthophosphate <=> Iminoaspartate + Glycerone phosphate (R04292, EC 2.5.1.72). Catalysed by quinolinate synthase: ADJ70_03845.
(3) Quinolinate => Nicotinate D-ribonucleotide. Nicotinate D-ribonucleotide + Diphosphate + CO2 <=> Quinolinate + 5-Phospho-alpha-D-ribose 1-diphosphate (R03348, EC 2.4.2.19). Catalysed by nicotinate-nucleotide pyrophosphorylase (carboxylating): ADJ70_03835.
(4) Nicotinate D-ribonucleotide => Deamino-NAD+. ATP + Nicotinate D-ribonucleotide <=> Diphosphate + Deamino-NAD+ (R03005, EC 2.7.7.18). Catalysed by nicotinate-nucleotide adenylyltransferase: ADJ70_12765.
(5) Deamino-NAD+ => NAD+. ATP + Deamino-NAD+ + L-Glutamine + H2O <=> AMP + Diphosphate + NAD+ + L-Glutamate (R00257, EC 6.3.5.1). Catalysed by NAD+ synthase (glutamine-hydrolysing): ADJ70_04425, ADJ70_09230.

Reaction sequence 2
(1) Pantothenate => D-4'-Phosphopantothenate. ATP + Pantothenate <=> ADP + D-4'-Phosphopantothenate (R03018, EC 2.7.1.33). Catalysed by type III pantothenate kinase: ADJ70_02050, ADJ70_03710.
(2) D-4'-Phosphopantothenate => (R)-4'-Phosphopantothenoyl-L-cysteine. CTP + D-4'-Phosphopantothenate + L-Cysteine <=> CMP + Diphosphate + (R)-4'-Phosphopantothenoyl-L-cysteine (R04231, EC 6.3.2.5). Catalysed by phosphopantothenoylcysteine decarboxylase / phosphopantothenate---cysteine ligase: ADJ70_13045.
(3) (R)-4'-Phosphopantothenoyl-L-cysteine => Pantetheine 4'-phosphate. (R)-4'-Phosphopantothenoyl-L-cysteine <=> Pantetheine 4'-phosphate + CO2 (R03269, EC 4.1.1.36). Catalysed by phosphopantothenoylcysteine decarboxylase / phosphopantothenate---cysteine ligase: ADJ70_13045.
(4) Pantetheine 4'-phosphate => Dephospho-CoA. ATP + Pantetheine 4'-phosphate <=> Diphosphate + Dephospho-CoA (R03035, EC 2.7.7.3). Catalysed by pantetheine-phosphate adenylyltransferase: ADJ70_12455.
(5) Dephospho-CoA => CoA. ATP + Dephospho-CoA <=> ADP + CoA (R00130, EC 2.7.1.24). Catalysed by dephospho-CoA kinase: ADJ70_10430.

Reaction sequence 3
(1) Tetrahydrofolate => 5,10-Methylenetetrahydrofolate. 5,10-Methylenetetrahydrofolate + Glycine + H2O <=> Tetrahydrofolate + L-Serine (R00945, EC 2.1.2.1). Catalysed by glycine hydroxymethyltransferase: glyA (ADJ70_04885).
(2) 5,10-Methylenetetrahydrofolate <=> 5,10-Methenyltetrahydrofolate. 5,10-Methylenetetrahydrofolate + NADP+ <=> 5,10-Methenyltetrahydrofolate + NADPH (R01220, EC 1.5.1.5). Catalysed by methylenetetrahydrofolate dehydrogenase (NADP+) / methenyltetrahydrofolate cyclohydrolase: ADJ70_00235.
(3) 5,10-Methenyltetrahydrofolate <=> 10-Formyltetrahydrofolate. 5,10-Methenyltetrahydrofolate + H2O <=> 10-Formyltetrahydrofolate + H+ (R01655, EC 3.5.4.9). Catalysed by methylenetetrahydrofolate dehydrogenase (NADP+) / methenyltetrahydrofolate cyclohydrolase: ADJ70_00235; methenyltetrahydrofolate cyclohydrolase: ADJ70_00240.
(4) 10-Formyltetrahydrofolate => Tetrahydrofolate. Tetrahydrofolate + Formate + ATP <=> ADP + Orthophosphate + 10-Formyltetrahydrofolate (R00943, EC 6.3.4.3). Catalysed by formate--tetrahydrofolate ligase: ADJ70_00260.

Reaction sequence 4 (genes listed for only part of it)
(1) GTP => 2,5-Diamino-6-(5-phospho-D-ribosylamino)pyrimidin-4(3H)-one. GTP + 4 H2O <=> Formate + 2,5-Diamino-6-(5-phospho-D-ribosylamino)pyrimidin-4(3H)-one + 2 Orthophosphate (R00425, EC 3.5.4.25). Catalysed by 3,4-dihydroxy 2-butanone 4-phosphate synthase / GTP cyclohydrolase II: ADJ70_03130.
(2) 2,5-Diamino-6-(5-phospho-D-ribosylamino)pyrimidin-4(3H)-one => 5-Amino-6-(5'-phosphoribosylamino)uracil. 2,5-Diamino-6-(5-phospho-D-ribosylamino)pyrimidin-4(3H)-one + H2O <=> 5-Amino-6-(5'-phosphoribosylamino)uracil + Ammonia (R03459, EC 3.5.4.26). Catalysed by diaminohydroxyphosphoribosylaminopyrimidine deaminase / 5-amino-6-(5-phosphoribosylamino)uracil reductase: ADJ70_03120.
(3) 5-Amino-6-(5'-phosphoribosylamino)uracil => 5-Amino-6-(5'-phospho-D-ribitylamino)uracil. 5-Amino-6-(5'-phospho-D-ribitylamino)uracil + NADP+ <=> 5-Amino-6-(5'-phosphoribosylamino)uracil + NADPH + H+ (R03458, EC 1.1.1.193). Catalysed by diaminohydroxyphosphoribosylaminopyrimidine deaminase / 5-amino-6-(5-phosphoribosylamino)uracil reductase: ADJ70_03120.
(4) 5-Amino-6-(5'-phospho-D-ribitylamino)uracil => 5-Amino-6-(1-D-ribitylamino)uracil. Reaction R07280. No gene is listed for this step.
(5) New starting compound: D-Ribulose 5-phosphate => L-3,4-Dihydroxybutan-2-one 4-phosphate. D-Ribulose 5-phosphate <=> L-3,4-Dihydroxybutan-2-one 4-phosphate + Formate (R07281, EC 4.1.99.12). Catalysed by 3,4-dihydroxy 2-butanone 4-phosphate synthase / GTP cyclohydrolase II: ADJ70_03130.
(6) 5-Amino-6-(1-D-ribitylamino)uracil + L-3,4-Dihydroxybutan-2-one 4-phosphate => 6,7-Dimethyl-8-(D-ribityl)lumazine. 5-Amino-6-(1-D-ribitylamino)uracil + L-3,4-Dihydroxybutan-2-one 4-phosphate <=> 6,7-Dimethyl-8-(D-ribityl)lumazine + 2 H2O + Orthophosphate (R04457, EC 2.5.1.78). Catalysed by 6,7-dimethyl-8-ribityllumazine synthase: ribH (ADJ70_03135).
(7) 6,7-Dimethyl-8-(D-ribityl)lumazine => Riboflavin. 2 6,7-Dimethyl-8-(D-ribityl)lumazine <=> Riboflavin + 5-Amino-6-(1-D-ribitylamino)uracil (R00066, EC 2.5.1.9). Catalysed by riboflavin synthase: ADJ70_03125.
(8) Riboflavin => FMN. ATP + Riboflavin <=> ADP + FMN (R00549, EC 2.7.1.26). Catalysed by riboflavin kinase / FMN adenylyltransferase: ADJ70_13525.
(9) FMN => FAD. ATP + FMN <=> Diphosphate + FAD (R00161, EC 2.7.7.2). Catalysed by riboflavin kinase / FMN adenylyltransferase: ADJ70_13525.

Reaction sequence 5
(1) L-Glutamine => Carbamoyl phosphate. 2 ATP + L-Glutamine + HCO3- + H2O <=> 2 ADP + Orthophosphate + L-Glutamate + Carbamoyl phosphate (R00575, EC 6.3.5.5). Catalysed by carbamoyl-phosphate synthase large subunit: carB (ADJ70_00365); carbamoyl-phosphate synthase small subunit: ADJ70_00370.
(2) Carbamoyl phosphate => N-Carbamoyl-L-aspartate. Carbamoyl phosphate + L-Aspartate <=> Orthophosphate + N-Carbamoyl-L-aspartate (R01397, EC 2.1.3.2). Catalysed by aspartate carbamoyltransferase catalytic subunit: ADJ70_13475.
(3) N-Carbamoyl-L-aspartate => (S)-Dihydroorotate. (S)-Dihydroorotate + H2O <=> N-Carbamoyl-L-aspartate (R01993, EC 3.5.2.3). Catalysed by dihydroorotase: ADJ70_13470.
(4) (S)-Dihydroorotate => Orotate. (S)-Dihydroorotate + NAD+ <=> Orotate + H+ + NADH (R01869, EC 1.3.1.14). Catalysed by dihydroorotate dehydrogenase electron transfer subunit: ADJ70_13465; dihydroorotate dehydrogenase (NAD+) catalytic subunit: ADJ70_13460.
(5) Orotate + 5-Phospho-alpha-D-ribose 1-diphosphate => Orotidine 5'-phosphate. Orotidine 5'-phosphate + Diphosphate <=> Orotate + 5-Phospho-alpha-D-ribose 1-diphosphate (R01870, EC 2.4.2.10). Catalysed by orotate phosphoribosyltransferase: ADJ70_11080.
(6) Orotidine 5'-phosphate => UMP. Orotidine 5'-phosphate <=> UMP + CO2 (R00965, EC 4.1.1.23). Catalysed by orotidine-5'-phosphate decarboxylase: ADJ70_13455.

Reaction sequence 6 (genes listed for only part of it)
(1) Malonyl-[acyl-carrier protein] => Malonyl-[acp] methyl ester. Reaction R09543. No gene is listed for this step.
(2) Malonyl-[acp] methyl ester => 3-Ketoglutaryl-[acp] methyl ester. Malonyl-[acp] methyl ester + Malonyl-[acyl-carrier protein] <=> 3-Ketoglutaryl-[acp] methyl ester + CO2 + Acyl-carrier protein (R10115, EC 2.3.1.179). Catalysed by 3-oxoacyl-[acyl-carrier-protein] synthase II: ADJ70_07935.
(3) 3-Ketoglutaryl-[acp] methyl ester => 3-Hydroxyglutaryl-[acp] methyl ester. 3-Ketoglutaryl-[acp] methyl ester + NADPH + H+ <=> 3-Hydroxyglutaryl-[acp] methyl ester + NADP+ (R10116, EC 1.1.1.100). Catalysed by 3-oxoacyl-[acyl-carrier protein] reductase: ADJ70_07930.
(4) 3-Hydroxyglutaryl-[acp] methyl ester => Enoylglutaryl-[acp] methyl ester. 3-Hydroxyglutaryl-[acp] methyl ester <=> Enoylglutaryl-[acp] methyl ester + H2O (R10117, EC 4.2.1.59). Catalysed by 3-hydroxyacyl-[acyl-carrier-protein] dehydratase: ADJ70_07945.
(5) Enoylglutaryl-[acp] methyl ester => Glutaryl-[acp] methyl ester. Reaction R10118. No gene is listed for this step.
(6) Glutaryl-[acp] methyl ester => 3-Ketopimeloyl-[acp] methyl ester. Glutaryl-[acp] methyl ester + Malonyl-[acyl-carrier protein] <=> 3-Ketopimeloyl-[acp] methyl ester + CO2 + Acyl-carrier protein (R10119, EC 2.3.1.179). Catalysed by 3-oxoacyl-[acyl-carrier-protein] synthase II: ADJ70_07935.
(7) 3-Ketopimeloyl-[acp] methyl ester => 3-Hydroxypimeloyl-[acp] methyl ester. 3-Ketopimeloyl-[acp] methyl ester + NADPH + H+ <=> 3-Hydroxypimeloyl-[acp] methyl ester + NADP+ (R10120, EC 1.1.1.100). Catalysed by 3-oxoacyl-[acyl-carrier protein] reductase: ADJ70_07930.
(8) 3-Hydroxypimeloyl-[acp] methyl ester => Enoylpimeloyl-[acp] methyl ester. 3-Hydroxypimeloyl-[acp] methyl ester <=> Enoylpimeloyl-[acp] methyl ester + H2O (R10121, EC 4.2.1.59). Catalysed by 3-hydroxyacyl-[acyl-carrier-protein] dehydratase: ADJ70_07945.
(9) Enoylpimeloyl-[acp] methyl ester => Pimeloyl-[acyl-carrier protein] methyl ester. Reaction R10122. No gene is listed for this step.
(10) Pimeloyl-[acyl-carrier protein] methyl ester => Pimeloyl-[acyl-carrier protein]. Reaction R09725. No gene is listed for this step.

Reaction sequence 7 (genes listed for only part of it)
(1) Sulfur-carrier protein => Adenylyl-[sulfur-carrier protein]. Reaction R07459. No gene is listed for this step.
(2) Adenylyl-[sulfur-carrier protein] => Thiocarboxy-[sulfur-carrier protein]. [Enzyme]-S-sulfanylcysteine + Adenylyl-[sulfur-carrier protein] + Reduced acceptor <=> AMP + Thiocarboxy-[sulfur-carrier protein] + [Enzyme]-cysteine + Acceptor (R07461, EC 2.8.1.4). Catalysed by tRNA uracil 4-sulfurtransferase: ADJ70_13435.
(3) New starting compound: L-Tyrosine => Iminoglycine. L-Tyrosine + S-Adenosyl-L-methionine + Reduced acceptor <=> Iminoglycine + 4-Cresol + 5'-Deoxyadenosine + L-Methionine + Acceptor (R10246, EC 4.1.99.19). Catalysed by 2-iminoacetate synthase: thiH (ADJ70_09985).
(4) 1-Deoxy-D-xylulose 5-phosphate + Iminoglycine + Thiocarboxy-[sulfur-carrier protein] => 2-[(2R,5Z)-2-Carboxy-4-methylthiazol-5(2H)-ylidene]ethyl phosphate. Reaction R10247. No gene is listed for this step.
(5) 2-[(2R,5Z)-2-Carboxy-4-methylthiazol-5(2H)-ylidene]ethyl phosphate => 2-(2-Carboxy-4-methylthiazol-5-yl)ethyl phosphate. Reaction R09977. No gene is listed for this step.
(6) New starting compound: Aminoimidazole ribotide => 4-Amino-2-methyl-5-(phosphooxymethyl)pyrimidine. Aminoimidazole ribotide + S-Adenosyl-L-methionine <=> 4-Amino-2-methyl-5-(phosphooxymethyl)pyrimidine + 5'-Deoxyadenosine + L-Methionine + Formate + CO (R03472, EC 4.1.99.17). Catalysed by phosphomethylpyrimidine synthase: ADJ70_01385.
(7) 4-Amino-2-methyl-5-(phosphooxymethyl)pyrimidine => 4-Amino-5-hydroxymethyl-2-methylpyrimidine diphosphate. ATP + 4-Amino-2-methyl-5-(phosphooxymethyl)pyrimidine <=> ADP + 4-Amino-5-hydroxymethyl-2-methylpyrimidine diphosphate (R04509, EC 2.7.4.7). Catalysed by hydroxymethylpyrimidine/phosphomethylpyrimidine kinase: ADJ70_01390.
(8) 4-Amino-5-hydroxymethyl-2-methylpyrimidine diphosphate + 2-(2-Carboxy-4-methylthiazol-5-yl)ethyl phosphate => Thiamin monophosphate. 4-Amino-5-hydroxymethyl-2-methylpyrimidine diphosphate + 2-(2-Carboxy-4-methylthiazol-5-yl)ethyl phosphate <=> Thiamin monophosphate + Diphosphate + CO2 (R10712, EC 2.5.1.3). Catalysed by thiamine-phosphate pyrophosphorylase: ADJ70_01400.
(9) Thiamin monophosphate => Thiamin diphosphate. Reaction R00617. No gene is listed for this step.

Reaction sequence 8 (genes listed for only part of it)
(1) IMP => N6-(1,2-Dicarboxyethyl)-AMP. GTP + IMP + L-Aspartate <=> GDP + Orthophosphate + N6-(1,2-Dicarboxyethyl)-AMP (R01135, EC 6.3.4.4). Catalysed by adenylosuccinate synthase: ADJ70_05930.
(2) N6-(1,2-Dicarboxyethyl)-AMP => AMP. N6-(1,2-Dicarboxyethyl)-AMP <=> Fumarate + AMP (R01083, EC 4.3.2.2). Catalysed by adenylosuccinate lyase: ADJ70_06380.
(3) AMP => ADP. ATP + AMP <=> 2 ADP (R00127, EC 2.7.4.3). Catalysed by adenylate kinase: ADJ70_11010.
(4) ADP => ATP. Reaction R00331. No gene is listed for this step.

Reaction sequence 9 (genes listed for only part of it)
(1) UMP <=> UDP. ATP + UMP <=> ADP + UDP (R00158, EC 2.7.4.22). Catalysed by uridylate kinase: ADJ70_12890.
(2) UDP <=> UTP. Reaction R00156. No gene is listed for this step.
(3) UTP => CTP. ATP + UTP + Ammonia <=> ADP + Orthophosphate + CTP (R00571, EC 6.3.4.2). Catalysed by CTP synthase: ADJ70_10030. Alternatively: ATP + UTP + L-Glutamine + H2O <=> ADP + Orthophosphate + CTP + L-Glutamate (R00573, EC 6.3.4.2). Catalysed by CTP synthase: ADJ70_10030.
(4) CTP <=> CDP. Reaction R00570. No gene is listed for this step.

Further reactions
  Sirohydrochlorin => Cobalt-sirohydrochlorin. Sirohydrochlorin + Cobalt ion <=> Cobalt-sirohydrochlorin + 2 H+ (R05807, EC 4.99.1.3). Catalysed by sirohydrochlorin cobaltochelatase: ADJ70_11620.
  L-Glutamate => L-Glutamyl-tRNA(Glu). tRNA(Glu) + L-Glutamate + ATP <=> L-Glutamyl-tRNA(Glu) + Diphosphate + AMP (R05578, EC 6.1.1.17). Catalysed by glutamyl-tRNA synthetase: ADJ70_06520, ADJ70_12365.
  D-Fructose 6-phosphate => D-Mannose 6-phosphate. D-Mannose 6-phosphate <=> D-Fructose 6-phosphate (R00772, EC 5.3.1.8). Catalysed by mannose-6-phosphate isomerase: ADJ70_09880.
  6-(Hydroxymethyl)-7,8-dihydropterin => Dihydropteroate. 6-(Hydroxymethyl)-7,8-dihydropterin + 4-Aminobenzoate <=> Dihydropteroate + H2O (R03066, EC 2.5.1.15). Catalysed by dihydropteroate synthase: ADJ70_03715.
  6-Hydroxymethyl-7,8-dihydropterin diphosphate => Dihydropteroate. 6-Hydroxymethyl-7,8-dihydropterin diphosphate + 4-Aminobenzoate <=> Diphosphate + Dihydropteroate (R03067, EC 2.5.1.15). Catalysed by dihydropteroate synthase: ADJ70_03715.
  Dihydropteroate => Dihydrofolate. ATP + Dihydropteroate + L-Glutamate <=> ADP + Orthophosphate + Dihydrofolate (R02237, EC 6.3.2.12, 6.3.2.17). Catalysed by dihydrofolate synthase / folylpolyglutamate synthase: ADJ70_00220.
  Dihydrofolate <=> Tetrahydrofolate. Tetrahydrofolate + NAD+ <=> Dihydrofolate + NADH + H+ (R00936, EC 1.5.1.3). Catalysed by dihydrofolate reductase: ADJ70_12490.
  Dihydrofolate <=> Tetrahydrofolate. Tetrahydrofolate + NADP+ <=> Dihydrofolate + NADPH + H+ (R00939, EC 1.5.1.3). Catalysed by dihydrofolate reductase: ADJ70_12490.
  D-Glucose 1-phosphate => UDP-glucose. UTP + D-Glucose 1-phosphate <=> Diphosphate + UDP-glucose (R00289, EC 2.7.7.9). Catalysed by UTP--glucose-1-phosphate uridylyltransferase: ADJ70_04820.
  2-Oxo-3-hydroxy-4-phosphobutanoate <=> O-Phospho-4-hydroxy-L-threonine. O-Phospho-4-hydroxy-L-threonine + 2-Oxoglutarate <=> 2-Oxo-3-hydroxy-4-phosphobutanoate + L-Glutamate (R05085, EC 2.6.1.52). Catalysed by phosphoserine aminotransferase: ADJ70_03200.
  2-Dehydropantoate => (R)-Pantoate. (R)-Pantoate + NADP+ <=> 2-Dehydropantoate + NADPH + H+ (R02472, EC 1.1.1.169). Catalysed by 2-dehydropantoate 2-reductase: ADJ70_04455.
  Dethiobiotin => Biotin. Dethiobiotin + Sulfur donor + 2 S-Adenosyl-L-methionine + 2 e- + 2 H+ <=> Biotin + 2 L-Methionine + 2 5'-Deoxyadenosine (R01078, EC 2.8.1.6). Catalysed by biotin synthase: ADJ70_09980.
  L-Valine <=> 3-Methyl-2-oxobutanoic acid. L-Valine + 2-Oxoglutarate <=> 3-Methyl-2-oxobutanoic acid + L-Glutamate (R01214, EC 2.6.1.42). Catalysed by branched-chain amino acid aminotransferase: ADJ70_03825.
  L-Glutamate => gamma-L-Glutamyl-L-cysteine. ATP + L-Glutamate + L-Cysteine <=> ADP + Orthophosphate + gamma-L-Glutamyl-L-cysteine (R00894, EC 6.3.2.2). Catalysed by glutamate---cysteine ligase: ADJ70_10290.
  GTP => 7,8-Dihydroneopterin 3'-triphosphate. GTP + H2O <=> 7,8-Dihydroneopterin 3'-triphosphate + Formate (R00424, EC 3.5.4.16). Catalysed by GTP cyclohydrolase IA: ADJ70_00230.
  7,8-Dihydroneopterin 3'-triphosphate => 6-Pyruvoyltetrahydropterin. 7,8-Dihydroneopterin 3'-triphosphate <=> 6-Pyruvoyltetrahydropterin + Triphosphate (R04286, EC 4.2.3.12). Catalysed by 6-pyruvoyltetrahydropterin/6-carboxytetrahydropterin synthase: ADJ70_08245.
  4-Methyl-5-(2-phosphooxyethyl)thiazole + 4-Amino-5-hydroxymethyl-2-methylpyrimidine diphosphate => Thiamin monophosphate. 4-Amino-5-hydroxymethyl-2-methylpyrimidine diphosphate + 4-Methyl-5-(2-phosphooxyethyl)thiazole <=> Diphosphate + Thiamin monophosphate (R03223, EC 2.5.1.3). Catalysed by thiamine-phosphate pyrophosphorylase: ADJ70_01400.
  NAD+ => NADP+. ATP + NAD+ <=> ADP + NADP+ (R00104, EC 2.7.1.23). Catalysed by NAD+ kinase: ADJ70_10020.
  Dihydrofolate <=> Folate. Dihydrofolate + NAD+ <=> Folate + NADH + H+ (R02235, EC 1.5.1.3). Catalysed by dihydrofolate reductase: ADJ70_12490.
  Folate => Tetrahydrofolate. Tetrahydrofolate + 2 NAD+ <=> Folate + 2 NADH + 2 H+ (R00937, EC 1.5.1.3). Catalysed by dihydrofolate reductase: ADJ70_12490.
  Tetrahydrofolate <=> THF-L-glutamate. ATP + Tetrahydrofolate + L-Glutamate <=> ADP + Orthophosphate + THF-L-glutamate (R00942, EC 6.3.2.17). Catalysed by dihydrofolate synthase / folylpolyglutamate synthase: ADJ70_00220.
  Folate => Tetrahydrofolate. Tetrahydrofolate + 2 NADP+ <=> Folate + 2 NADPH + 2 H+ (R00940, EC 1.5.1.3). Catalysed by dihydrofolate reductase: ADJ70_12490.
  Dihydrofolate <=> Folate. Dihydrofolate + NADP+ <=> Folate + NADPH + H+ (R02236, EC 1.5.1.3). Catalysed by dihydrofolate reductase: ADJ70_12490.
  4-Amino-5-hydroxymethyl-2-methylpyrimidine => 4-Amino-2-methyl-5-(phosphooxymethyl)pyrimidine. ATP + 4-Amino-5-hydroxymethyl-2-methylpyrimidine <=> ADP + 4-Amino-2-methyl-5-(phosphooxymethyl)pyrimidine (R03471, EC 2.7.1.49). Catalysed by hydroxymethylpyrimidine/phosphomethylpyrimidine kinase: ADJ70_01390.
  5-(2-Hydroxyethyl)-4-methylthiazole => 4-Methyl-5-(2-phosphooxyethyl)thiazole. ATP + 5-(2-Hydroxyethyl)-4-methylthiazole <=> ADP + 4-Methyl-5-(2-phosphooxyethyl)thiazole (R04448, EC 2.7.1.50). Catalysed by hydroxyethylthiazole kinase: ADJ70_01405.
  Pyridoxal <=> Pyridoxal phosphate. ATP + Pyridoxal <=> ADP + Pyridoxal phosphate (R00174, EC 2.7.1.35). Catalysed by pyridoxine kinase: ADJ70_05900.
  L-Methionine => S-Adenosyl-L-methionine. Orthophosphate + Diphosphate + S-Adenosyl-L-methionine <=> ATP + L-Methionine + H2O (R00177, EC 2.5.1.6). Catalysed by S-adenosylmethionine synthetase: ADJ70_12385.
  Nicotinate => Nicotinate D-ribonucleotide. Nicotinate D-ribonucleotide + Diphosphate + ADP + Orthophosphate <=> Nicotinate + 5-Phospho-alpha-D-ribose 1-diphosphate + ATP + H2O + H+ (R01724, EC 6.3.4.21). Catalysed by nicotinate phosphoribosyltransferase: ADJ70_09275.
  Pyridoxine <=> Pyridoxine phosphate. ATP + Pyridoxine <=> ADP + Pyridoxine phosphate (R01909, EC 2.7.1.35). Catalysed by pyridoxine kinase: ADJ70_05900.
  L-Cysteine => [Enzyme]-S-sulfanylcysteine. [Enzyme]-cysteine + L-Cysteine <=> [Enzyme]-S-sulfanylcysteine + L-Alanine (R07460, EC 2.8.1.7). Catalysed by cysteine desulfurase: ADJ70_02900, ADJ70_12285, ADJ70_13035.
  7,8-Dihydrobiopterin => Tetrahydrobiopterin. Tetrahydrobiopterin + NADP+ <=> 7,8-Dihydrobiopterin + NADPH + H+ (R11765, EC 1.5.1.3). Catalysed by dihydrofolate reductase: ADJ70_12490.
  THF-polyglutamate <=> THF-polyglutamate. ATP + THF-polyglutamate(n) + L-Glutamate <=> ADP + Orthophosphate + THF-polyglutamate(n+1) (R04241, EC 6.3.2.17). Catalysed by dihydrofolate synthase / folylpolyglutamate synthase: ADJ70_00220.

This pathway is Biosynthesis of cofactors - Olsenella sp. oral taxon 807.
KEGG pathway olo01240
Class: Pathway map

Modules complete in this genome
  C1-unit interconversion, prokaryotes (M00140)
  NAD biosynthesis, aspartate => quinolinate => NAD (M00115)
  Coenzyme A biosynthesis, pantothenate => CoA (M00120)
